Pyruvate metabolism in Streptococcus suis (strain BM407)
Subsystem of Path2Models BMID000000141433, a genome-scale metabolic model of Streptococcus suis (strain BM407). It holds 30 reactions and 37 genes.
The model assigns no subsystems; reactions are grouped by the KEGG pathway of their KEGG reaction, so a group may be only a fragment of its pathway. Arrows are two-way because the pipeline did not curate directions.

1. Acetyl-CoA:acetyl-CoA C-acetyltransferase (MNXR341_i), EC 2.3.1.16, 2.3.1.9
   CoA + acetoacetyl-CoA(4-) <-> 2 acetyl-CoA(4-)  (intracellular)
   Genes: SSUBM407_RS07940 [SSUBM407_1528]

2. acetyl-CoA:enzyme N6-(dihydrolipoyl)lysine S-acetyltransferase (MNXR15075_i), EC 2.3.1.12
   dihydrolipoylprotein + acetyl-CoA(4-) <-> CoA + [Dihydrolipoyllysine-residue acetyltransferase] S-acetyldihydrolipoyllysine  (intracellular)
   Genes: SSUBM407_RS08830 [SSUBM407_1708] or lpdA [SSUBM407_1707] or SSUBM407_RS08835 [SSUBM407_1709] or SSUBM407_RS08840 [SSUBM407_1710]

3. R03270 (MNXR59470_i), EC 1.2.4.1
   H(+) + [Dihydrolipoyllysine-residue acetyltransferase] S-acetyldihydrolipoyllysine + Thiamine diphosphate <-> 2-Hydroxyethyl-ThPP + Enzyme N6-(lipoyl)lysine  (intracellular)
   Genes: SSUBM407_RS08835 [SSUBM407_1709] or SSUBM407_RS08840 [SSUBM407_1710] or lpdA [SSUBM407_1707] or SSUBM407_RS08830 [SSUBM407_1708]

4. pyruvate:thiamin diphosphate acetaldehydetransferase (decarboxylating) (MNXR59103_i), EC 1.2.4.1, 2.2.1.6, 4.1.1.1
   H(+) + H(+) + pyruvate + Thiamine diphosphate <-> CO(2) + 2-Hydroxyethyl-ThPP  (intracellular)
   Genes: SSUBM407_RS08835 [SSUBM407_1709] or SSUBM407_RS08840 [SSUBM407_1710] or ilvN [SSUBM407_1753] or SSUBM407_RS09055 [SSUBM407_1754] or lpdA [SSUBM407_1707] or SSUBM407_RS08830 [SSUBM407_1708] or MetaCyc_GJD0_1789_MONOMER or MetaCyc_GJD0_1790_MONOMER

5. phosphate:oxaloacetate carboxy-lyase (adding phosphate;phosphoenolpyruvate-forming) (MNXR4381_i), EC 4.1.1.31
   H(+) + oxaloacetate + phosphate <-> CO(2) + H2O + phosphoenolpyruvate  (intracellular)
   Genes: ppc [SSUBM407_0535]

6. pyruvate:ferredoxin 2-oxidoreductase (CoA-acetylating) (MNXR56605_i), EC 1.2.7.-, 1.2.7.1
   H(+) + CO(2) + reduced ferredoxin + acetyl-CoA(4-) <-> CoA + oxidized ferredoxin + pyruvate  (intracellular)
   Genes: pflB [SSUBM407_0184] or SSUBM407_RS06140 [SSUBM407_1164] or lpdA [SSUBM407_1707] or SSUBM407_RS08830 [SSUBM407_1708] or SSUBM407_RS08835 [SSUBM407_1709] or SSUBM407_RS08840 [SSUBM407_1710]

7. (S)-Lactate:NAD+ oxidoreductase (MNXR3215_i), EC 1.1.1.27
   H(+) + NADH(2-) + pyruvate <-> (S)-lactate + NAD(+)  (intracellular)
   Genes: SSUBM407_RS04535 [SSUBM407_0854] or MetaCyc_GJD0_916_MONOMER

8. (S)-Lactate:ferricytochrome-c 2-oxidoreductase (MNXR3190_i), EC 1.1.2.3
   2 H(+) + pyruvate + 2 ferrocytochrome c <-> (S)-lactate + 2 ferricytochrome c  (intracellular)
   Genes: SSUBM407_RS04535 [SSUBM407_0854]

9. (S)-Lactate:oxaloacetate oxidoreductase (MNXR6946_i), EC 1.1.99.7
   pyruvate + (S)-malate <-> (S)-lactate + oxaloacetate  (intracellular)
   Genes: SSUBM407_RS04535 [SSUBM407_0854]

10. ATP:oxaloacetate carboxy-lyase (transphosphorylating;phosphoenolpyruvate-forming) (MNXR4383_i), EC 4.1.1.49
   CO(2) + ADP + phosphoenolpyruvate <-> ATP + oxaloacetate  (intracellular)
   Genes: ppc [SSUBM407_0535]

11. GTP:oxaloacetate carboxy-lyase (adding GTP;phosphoenolpyruvate-forming) (MNXR55831_i), EC 4.1.1.32
   H(+) + oxaloacetate + GTP <-> CO(2) + GDP(2-) + phosphoenolpyruvate  (intracellular)
   Genes: ppc [SSUBM407_0535]

12. ITP:oxaloacetate carboxy-lyase (adding ITP; phosphoenolpyruvate-forming) (MNXR57656_i), EC 4.1.1.32, 4.1.1.49
   H(+) + CO(2) + phosphoenolpyruvate + IDP <-> ITP(3-) + oxaloacetate  (intracellular)
   Genes: ppc [SSUBM407_0535]

13. (S)-malate:NAD+ oxidoreductase (MNXR3464_i), EC 1.1.1.299, 1.1.1.37, 1.1.1.38
   H(+) + NADH(2-) + oxaloacetate <-> NAD(+) + (S)-malate  (intracellular)
   Genes: MetaCyc_GJD0_916_MONOMER

14. (S)-malate hydro-lyase (fumarate-forming) (MNXR2338_i), EC 4.2.1.2
   H2O + fumarate(2-) <-> (S)-malate  (intracellular)

15. enzyme N6-(dihydrolipoyl)lysine:NAD+ oxidoreductase (MNXR60456_i), EC 1.8.1.4
   H(+) + NADH(2-) + Enzyme N6-(lipoyl)lysine <-> dihydrolipoylprotein + NAD(+)  (intracellular)
   Genes: lpdA [SSUBM407_1707] or SSUBM407_RS08830 [SSUBM407_1708] or SSUBM407_RS08835 [SSUBM407_1709] or SSUBM407_RS08840 [SSUBM407_1710]

16. acetaldehyde:NAD+ oxidoreductase (CoA-acetylating) (MNXR353_i), EC 1.2.1.10
   H(+) + NADH(2-) + acetyl-CoA(4-) <-> CoA + acetaldehyde + NAD(+)  (intracellular)
   Genes: adhE [SSUBM407_0252] or MetaCyc_GJD0_289_MONOMER

17. (R)-Lactate:NAD+ oxidoreductase (MNXR3212_i), EC 1.1.1.28
   H(+) + NADH(2-) + pyruvate <-> (R)-lactate + NAD(+)  (intracellular)
   Genes: MetaCyc_GJD0_1275_MONOMER

18. (R)-S-Lactoylglutathione hydrolase (MNXR2772_i), EC 3.1.2.6
   H(+) + (R)-lactate + glutathione <-> (R)-S-lactoylglutathionate(1-) + H2O  (intracellular)
   Genes: MetaCyc_GJD0_1382_MONOMER

19. (R)-S-Lactoylglutathione methylglyoxal-lyase (isomerizing) (MNXR3231_i), EC 4.4.1.5
   methylglyoxal + glutathione <-> (R)-S-lactoylglutathionate(1-)  (intracellular)
   Genes: gloA [SSUBM407_1525] or MetaCyc_GJD0_1603_MONOMER

20. ATP:pyruvate 2-O-phosphotransferase (MNXR4545_i), EC 2.7.1.40
   pyruvate + ATP <-> H(+) + ADP + phosphoenolpyruvate  (intracellular)
   Genes: pyk [SSUBM407_1319] or ndk [SSUBM407_1052] or MetaCyc_GJD0_1394_MONOMER

21. NTP:pyruvate O2-phosphotransferase (MNXR15015_i), EC 2.7.1.40
   pyruvate + ribonucleoside triphosphate <-> ribonucleoside diphosphate + phosphoenolpyruvate  (intracellular)
   Genes: pyk [SSUBM407_1319]

22. ATP:pyruvate,water phosphotransferase (MNXR4414_i), EC 2.7.9.2
   H2O + pyruvate + ATP <-> 2 H(+) + AMP + phosphoenolpyruvate + phosphate  (intracellular)
   Genes: pyk [SSUBM407_1319]

23. Acetyl-CoA:formate C-acetyltransferase (MNXR4175_i), EC 1.97.1.4, 2.3.1.54
   CoA + pyruvate <-> acetyl-CoA(4-) + formate  (intracellular)
   Genes: pflB [SSUBM407_0184] or SSUBM407_RS06140 [SSUBM407_1164] or lpdA [SSUBM407_1707] or SSUBM407_RS08830 [SSUBM407_1708] or SSUBM407_RS08835 [SSUBM407_1709] or SSUBM407_RS08840 [SSUBM407_1710] or MetaCyc_GJD0_220_MONOMER or MetaCyc_GJD0_1238_MONOMER

24. acetyl-CoA:3-methyl-2-oxobutanoate C-acetyltransferase (thioester-hydrolysing, carboxymethyl-forming) (MNXR3135_i), EC 2.3.3.13, 4.1.3.12
   H2O + acetyl-CoA(4-) + 3-methyl-2-oxobutanoate <-> H(+) + CoA + (2S)-2-isopropylmalate(2-)  (intracellular)
   Genes: SSUBM407_RS09330 [SSUBM407_1811] or MetaCyc_GJD0_1891_MONOMER

25. acetyl-CoA:phosphate acetyltransferase (MNXR4502_i), EC 2.3.1.8
   CoA + acetyl phosphate(2-) <-> acetyl-CoA(4-) + phosphate  (intracellular)
   Genes: pta [SSUBM407_0868] or MetaCyc_GJD0_930_MONOMER

26. Acetyl-CoA:carbon-dioxide ligase (ADP-forming) (MNXR358_i), EC 6.4.1.2
   H(+) + malonyl-CoA(5-) + ADP + phosphate <-> acetyl-CoA(4-) + ATP + bicarbonate  (intracellular)
   Genes: SSUBM407_RS08645 [SSUBM407_1670] or accD [SSUBM407_1671] or SSUBM407_RS08655 [SSUBM407_1672] or accB [SSUBM407_1674]

27. ATP:acetate phosphotransferase (MNXR390_i), EC 2.7.2.1, 2.7.2.15
   acetyl phosphate(2-) + ADP <-> acetate + ATP  (intracellular)
   Genes: SSUBM407_RS00790 [SSUBM407_0131] or MetaCyc_GJD0_167_MONOMER

28. Acetyl phosphate phosphohydrolase (MNXR461_i), EC 3.6.1.7
   H2O + acetyl phosphate(2-) <-> H(+) + acetate + phosphate  (intracellular)
   Genes: SSUBM407_RS08285 [SSUBM407_1598]

29. diphosphate:acetate phosphotransferase (MNXR8294_i), EC 2.7.2.12
   acetyl phosphate(2-) + phosphate <-> diphosphate(3-) + acetate  (intracellular)
   Genes: SSUBM407_RS00790 [SSUBM407_0131]

30. Succinate:ubiquinone oxidoreductase (MNXR35686_i), EC 1.3.5.1
   succinate(2-) + Ubiquinone <-> Ubiquinol + fumarate(2-)  (intracellular)
   Genes: SSUBM407_RS10275 [SSUBM407_1998]